Lipids in an organism or community that the file does not name
Subsystem of GintestinalisAssemblageEP15 (maureencarey/paradigm), a genome-scale metabolic model of an organism or community that the file does not name. It holds 13 reactions and 5 genes.
The model file names no subsystems; reactions are grouped by the subsystem or pathway that their identifiers have in BiGG, VMH, KEGG or MetaCyc, so a group may be only a fragment of its pathway.

1. Fatty acid  CoA ligase  Iso C140
   ATP + CoA + Fatty acid (Iso-C14:0) → AMP + Iso C140 CoA + Diphosphate  (cytoplasm)
   Genes: GLP15_2964-t26_1-p1

2. Fatty acid  CoA ligase  anteiso C150
   ATP + CoA + Fatty acid (Anteiso-C15:0) → AMP + Anteiso C150 CoA + Diphosphate  (cytoplasm)
   Genes: GLP15_2964-t26_1-p1

3. Fatty acid  CoA ligase  Iso C160
   ATP + CoA + Fatty acid (iso-C16:0) → AMP + Iso C160 CoA + Diphosphate  (cytoplasm)
   Genes: GLP15_2964-t26_1-p1

4. Fatty acid  CoA ligase  Iso C170
   ATP + CoA + Fatty acid (Iso-C17:0) → AMP + Iso C170 CoA + Diphosphate  (cytoplasm)
   Genes: GLP15_2964-t26_1-p1

5. Fatty acid  CoA ligase  anteiso C170
   ATP + CoA + Fatty acid (Anteiso-C17:0) → AMP + Anteiso C170 CoA + Diphosphate  (cytoplasm)
   Genes: GLP15_2964-t26_1-p1

6. Phosphatidate cytidylyltransferase
   0.01 1 2 diacyl sn glycerol 3 phosphate + CTP + H+ → 0.01 CDPdiacylglycerol B subtilis + Diphosphate  (cytoplasm)
   Genes: GLP15_4824-t26_1-p1

7. CDPdiacylglycerolsn glycerol 3 phosphate 3 phosphatidyltransferase
   0.01 CDPdiacylglycerol B subtilis + Glycerol 3-phosphate → CMP + H+ + 0.01 Phosphatidylglycerophosphate B subtilis  (cytoplasm)
   Genes: GLP15_1650-t26_1-p1

8. Fatty acid  CoA ligase  anteiso C171
   ATP + CoA + Fatty acid (Anteiso-C17:1) → AMP + Anteiso C171 CoA + Diphosphate  (cytoplasm)
   Genes: GLP15_2964-t26_1-p1

9. Fatty acid  CoA ligase  Iso C161
   ATP + CoA + Fatty acid (Iso-C16:1) → AMP + Iso C161 CoA + Diphosphate  (cytoplasm)
   Genes: GLP15_2964-t26_1-p1

10. Fatty acid  CoA ligase  Iso C150
   ATP + CoA + Fatty acid (Iso-C15:0) → AMP + Iso C150 CoA + Diphosphate  (cytoplasm)
   Genes: GLP15_2964-t26_1-p1

11. Fatty acid  CoA ligase  Iso C171
   ATP + CoA + Fatty acid (Iso-C17:1) → AMP + Iso C171 CoA + Diphosphate  (cytoplasm)
   Genes: GLP15_2964-t26_1-p1

12. Di trans poly cis Decaprenyl diphosphateisopentenyl diphosphate undecaprenylcistransferase
   7 Isopentenyl diphosphate + Trans trans cis Geranylgeranyl pyrophosphate → Di trans poly cis Undecaprenyl diphosphate + 7 Diphosphate  (cytoplasm)
   Genes: GLP15_1282-t26_1-p1

13. Phosphatidylserine decarboxylase
   0.01 Phosphatidylserine B subtilis → CO2 + 0.01 Phosphatidylethanolamine B subtilis  (cytoplasm)
   Genes: GLP15_5211-t26_1-p1

Genes: GLP15_2964-t26_1-p1, GLP15_4824-t26_1-p1, GLP15_1650-t26_1-p1, GLP15_1282-t26_1-p1, GLP15_5211-t26_1-p1